One subsystem of AGORA2 Escherichia coli ABU 83972, a genome-scale metabolic model of Escherichia coli ABU 83972, version 2.01: 15 reactions and 22 genes.

reaction | equation | compartment | EC | gene rule | PMID
Erythrose 4-phosphate dehydrogenase | D-Erythrose 4-phosphate + Water + Nicotinamide adenine dinucleotide ⇌ 4-Phospho-D-erythronate + 2 proton + Nicotinamide adenine dinucleotide - reduced | cytosol | 1.2.1.72 | 655817.3.1729.peg | -
Erythronate 4-phosphate (4per) dehydrogenase | 4-Phospho-D-erythronate + Nicotinamide adenine dinucleotide ⇌ proton + Nicotinamide adenine dinucleotide - reduced + 2-Oxo-3-hydroxy-4-phosphobutanoate | cytosol | 1.1.1.290 | 655817.3.2773_3.peg or 655817.3.3232_4.peg | -
O-Phospho-4-hydroxy-L-threonine:2-oxoglutarate aminotransferase | L-glutamate + 2-Oxo-3-hydroxy-4-phosphobutanoate ⇌ 2-Oxoglutarate + O-Phospho-4-hydroxy-L-threonine | cytosol | 2.6.1.52 | 655817.3.998.peg | -
4-Hydroxy-L-threonine synthase | Water + O-Phospho-4-hydroxy-L-threonine → 4-Hydroxy-L-threonine + hydrogenphosphate | cytosol | 4.2.3.1 | WP_000781042.1 or ECABU_RS00020 | -
NAD-dependent threonine 4-phosphate dehydrogenase | Nicotinamide adenine dinucleotide + O-Phospho-4-hydroxy-L-threonine ⇌ 2-Amino-3-oxo-4-phosphonooxybutyrate + proton + Nicotinamide adenine dinucleotide - reduced | cytosol | 1.1.1.262 | 655817.3.60_6.peg | -
4-hydroxythreonine-4-phosphate dehydrogenase | 2-Amino-3-oxo-4-phosphonooxybutyrate + proton → 3-Amino-2-oxopropyl phosphate + Carbon dioxide | cytosol | 1.1.1.262 | WP_000241229.1 or WP_001059575.1 or ECABU_RS03625 or ECABU_RS00295 | -
pyridoxine 5-phosphate synthase | 3-Amino-2-oxopropyl phosphate + 1-deoxy-D-xylulose 5-phosphate → 2 Water + proton + Pyridoxine 5-phosphate + hydrogenphosphate | cytosol | 2.6.99.2 | 655817.3.2987.peg | -
Pyridoxine 5-Phosphate Oxidase | O2 + Pyridoxine 5-phosphate → Hydrogen peroxide + Pyridoxal 5-phosphate | cytosol | 1.4.3.5 | 655817.3.1976.peg | -
Pyridoxal 5-Phosphate Phosphatase | Water + Pyridoxal 5-phosphate → hydrogenphosphate + Pyridoxal | cytosol | 3.1.3.74 | 655817.3.847_16.peg | -
Pyridoxal Kinase | ATP + Pyridoxal → ADP + proton + Pyridoxal 5-phosphate | cytosol | 2.7.1.35 | 655817.3.1974_11.peg or 655817.3.2856_11.peg | -
pyridoxine 5-phosphate oxidase (anaerboic | Nicotinamide adenine dinucleotide + Pyridoxine 5-phosphate → proton + Nicotinamide adenine dinucleotide - reduced + Pyridoxal 5-phosphate | cytosol | 1.4.3.5 | - | -
4-(phosphonooxy)threonine:NAD oxidoreductase | Nicotinamide adenine dinucleotide + O-Phospho-4-hydroxy-L-threonine ⇌ 3-Amino-2-oxopropyl phosphate + Carbon dioxide + Nicotinamide adenine dinucleotide - reduced | cytosol | - | WP_001059575.1 or WP_000241229.1 or ECABU_RS00295 or ECABU_RS03625 | -
Pyridoxamine Kinase | ATP + Pyridoxamine → ADP + proton + Pyridoxamine 5-phosphate | cytosol | 2.7.1.35 | (ECABU_RS09575 or WP_001443142.1 or ECABU_RS13880) or (WP_000241663.1 or ECABU_RS00015) | -
Pyridoxamine 5-Phosphate Oxidase | Water + O2 + Pyridoxamine 5-phosphate → Hydrogen peroxide + Ammonium + Pyridoxal 5-phosphate | cytosol | 1.4.3.5 | ECABU_RS09585 | -
Pyridoxine Kinase | ATP + Pyridoxine → ADP + proton + Pyridoxine 5-phosphate | cytosol | 2.7.1.35 | (ECABU_RS13880 or ECABU_RS09575 or WP_001443142.1) or (ECABU_RS00015 or WP_000241663.1) | -

Genes: WP_000781042.1, ECABU_RS00020, WP_000241229.1, WP_001059575.1, ECABU_RS03625, ECABU_RS00295, 655817.3.1729.peg, 655817.3.998.peg, 655817.3.1976.peg, 655817.3.2987.peg, 655817.3.2773_3.peg, 655817.3.3232_4.peg, 655817.3.60_6.peg, ECABU_RS09585, ECABU_RS09575, WP_001443142.1, ECABU_RS13880, WP_000241663.1, ECABU_RS00015, 655817.3.1974_11.peg, 655817.3.2856_11.peg, 655817.3.847_16.peg

Subsystem: Vitamin B6 metabolism